One subsystem of PlantCoreMetabolism v1.3.0 (Toepfer-Lab/cobramod), a genome-scale metabolic model of an organism or community that the file does not name: 4 reactions.

- GLC-1-P <-> GLC-6-P in the plastid. PHOSPHOGLUCMUT-RXN:|Phosphoglucomutase| (EC 5.4.2.2), no gene assigned.
- GLC-1-P <-> GLC-6-P in the cytoplasm. PHOSPHOGLUCMUT-RXN:|Phosphoglucomutase| (EC 5.4.2.2), no gene assigned.
- 0.65 ATP + 0.35 aATP + beta-D-Glucose -> 0.5 aADP + 0.85 H+ + 0.5 ADP + GLC-6-P in the cytoplasm. GLUCOKIN-RXN:Glucokinase (EC 2.7.1.2), no gene assigned.
- 0.9 ATP + beta-D-Glucose + 0.1 aATP -> 0.9 H+ + 0.2 aADP + 0.8 ADP + GLC-6-P in the plastid. GLUCOKIN-RXN:Glucokinase (EC 2.7.1.2), no gene assigned.

Subsystem: glycogendegradationI